Phenylalanine metabolism in an organism or community that the file does not name
Subsystem of SRR9220605.asm1 (Gibbons-Lab/2021_microbiome_course_data), a genome-scale metabolic model of an organism or community that the file does not name. It holds 4 reactions and 8 genes.
The model file names no subsystems; reactions are grouped by the subsystem or pathway that their identifiers have in BiGG, VMH, KEGG or MetaCyc, so a group may be only a fragment of its pathway.

- Hydrogen + O2 + Phenylacetyl-CoA → 1,2-Dihydroxy-1,2-dihydrophenylacetyl-CoA in the cytosol. Phenylacetyl-CoA oxygenase/reductase, encoded by k141_390_136 and k141_390_137 and k141_390_138 and k141_390_139 and k141_390_140.
- FAD + H2O + D-phenylalanine + 2 H+ → FADH2 + Ammonium + Phenylpyruvate in the cytosol. D Amino acid dehydrogenase  phe D, encoded by k141_132_425.
- H+ + L-Phenylalanine → CO2 + Phenethylamine in the cytosol. L-Phenylalanine carboxy-lyase (EC 4.1.1.28, 4.1.1.53), encoded by k141_53_347.
- H2O + O2 + Phenethylamine → Hydrogen peroxide + Ammonium + Phenylacetaldehyde in the cytosol. Phenethylamine oxidase (EC 1.4.3.21, 1.4.3.22, 1.4.3.4, 1.4.3.6), encoded by k141_390_144.

Genes: k141_390_144, k141_390_136, k141_390_137, k141_390_138, k141_390_139, k141_390_140, k141_132_425, k141_53_347